D-Glutamine and D-glutamate metabolism in Staphylococcus saprophyticus
Subsystem of Staphylococcus_saprophyticus (RamanLab/Metabolic-Modelling-of-the-ISS-Microbiome), a genome-scale metabolic model of Staphylococcus saprophyticus. It holds 3 reactions and 2 genes.
The model file names no subsystems; reactions are grouped by the subsystem or pathway that their identifiers have in BiGG, VMH, KEGG or MetaCyc, so a group may be only a fragment of its pathway.

1. glutamate racemase, EC 5.1.1.3
   L-Glutamate <-> D-Glutamate  (cytosol)
   Genes: NCTC7666_01709

2. UDP-N-acetylmuramoyl-L-alanine:D-glutamate ligase(ADP-forming), EC 6.3.2.9
   ATP + D-Glutamate + UDP-N-acetylmuramoyl-L-alanine -> ADP + Phosphate + H+ + UDP-N-acetylmuramoyl-L-alanyl-D-glutamate  (cytosol)
   Genes: NCTC7666_02488

3. UDP-N-acetylmuramate:L-alanine ligase (ADP-forming), EC 6.3.2.8
   UDP-MurNAc + ATP + L-Alanine -> UDP-N-acetylmuramoyl-L-alanine + Phosphate + H+ + ADP  (cytosol)

Genes: NCTC7666_02488, NCTC7666_01709